One subsystem of Clostridium sp. SS2/1 (cgj-tang/MAMBO_MCMC_run), a genome-scale metabolic model of Clostridium sp. SS2/1: 21 reactions and 28 genes.
The model file names no subsystems; reactions are grouped by the subsystem or pathway that their identifiers have in BiGG, VMH, KEGG or MetaCyc, so a group may be only a fragment of its pathway.

reaction | equation | compartment | EC | gene rule | PMID
adenylosuccinate synthase | L-aspartate(1-) + GTP + IMP => N6-(1,2-Dicarboxyethyl)-AMP + GDP + 2 H+ + phosphate | cytosol | 6.3.4.4 | 411484.7.peg.1407 [g59] | -
adenylsuccinate lyase | N6-(1,2-Dicarboxyethyl)-AMP <=> AMP + Fumarate | cytosol | 4.3.2.2 | 411484.7.peg.1930 [g58] | -
adenylosuccinate lyase | (S)-2-[5-Amino-1-(5-phospho-D-ribosyl)imidazole-4-carboxamido]succinate <=> 5-Amino-1-(5-Phospho-D-ribosyl)imidazole-4-carboxamide + Fumarate | cytosol | 4.3.2.2 | 411484.7.peg.1930 [g58] | -
phosphoribosylaminoimidazolecarboxamide formyltransferase | 10-Formyltetrahydrofolate + 5-Amino-1-(5-Phospho-D-ribosyl)imidazole-4-carboxamide <=> 5-Formamido-1-(5-phospho-D-ribosyl)imidazole-4-carboxamide + 5,6,7,8-Tetrahydrofolate | cytosol | 2.1.2.3 | 411484.7.peg.888 [g68] | -
IMP cyclohydrolase | H2O + IMP <=> 5-Formamido-1-(5-phospho-D-ribosyl)imidazole-4-carboxamide | cytosol | 3.5.4.10 | 411484.7.peg.887 [g405] | -
Fumarate dependent DHORD | (S)-dihydroorotate + Fumarate => Orotate + Succinate | cytosol | 1.3.98.1 | - | -
aspartate carbamoyltransferase | L-aspartate(1-) + Carbamoyl phosphate => N-Carbamoyl-L-aspartate + H+ + phosphate | cytosol | 2.1.3.2 | 411484.7.peg.326 [g109] | -
dihydroorotase | (S)-dihydroorotate + H2O <=> N-Carbamoyl-L-aspartate + H+ | cytosol | 3.5.2.3 | 411484.7.peg.2007 [g219] | -
CTP synthase (glutamine) | ATP + L-glutamine + H2O + UTP => ADP + CTP + L-glutamate(1-) + 2 H+ + phosphate | cytosol | 6.3.4.2 | 411484.7.peg.127 [g176] | -
dihydoorotic acid dehydrogenase (quinone8) | (S)-dihydroorotate + Ubiquinone-8 => Orotate + Ubiquinol-8 | cytosol | 1.3.5.2 | (0000000.0.peg.1289 [g213] and 0000000.0.peg.1290 [g214]) or (0000000.0.peg.1289 [g213] and 0000000.0.peg.1304 [g215]) | -
dihydroorotic acid (menaquinone-8) | (S)-dihydroorotate + Menaquinone 8 => Menaquinol 8 + Orotate | cytosol | 1.3.5.2 | (411484.7.peg.1289 [g216] and 411484.7.peg.1290 [g217]) or 411484.7.peg.1304 [g218] | -
(S)-Dihydroorotateoxygen oxidoreductase | (S)-dihydroorotate + O2 => Hydrogen peroxide + Orotate | cytosol | 1.3.3.1 | (0000000.0.peg.1289 [g213] and 0000000.0.peg.1290 [g214]) or (0000000.0.peg.1289 [g213] and 0000000.0.peg.1304 [g215]) | -
glutamine phosphoribosyldiphosphate amidotransferase | L-glutamine + H2O + 5-Phospho-alpha-D-ribose 1-diphosphate => L-glutamate(1-) + Diphosphate + 5-Phospho-beta-D-ribosylamine | cytosol | 2.4.2.14 | 411484.7.peg.1929 [g350] | -
IMP dehydrogenase | H2O + IMP + NAD+ => H+ + NADH + Xanthosine 5'-phosphate | cytosol | 1.1.1.205 | 411484.7.peg.1288 [g406] or 411484.7.peg.1301 [g407] | -
GMP synthase | ATP + L-glutamine + H2O + Xanthosine 5'-phosphate => AMP + L-glutamate(1-) + GMP + 2 H+ + Diphosphate | cytosol | 6.3.5.2 | 411484.7.peg.1863 [g365] | -
guanylate kinase (GMPdATP) | dATP + GMP <=> dADP + GDP | cytosol | 2.7.4.8 | 0000000.0.peg.2327 [g201] | -
orotidine-5'-phosphate decarboxylase | H+ + Orotidine 5'-phosphate => CO2 + UMP | cytosol | 4.1.1.23 | 411484.7.peg.1291 [g508] | -
phosphoribosylaminoimidazolesuccinocarboxamide synthase | 5-amino-1-(5-phospho-D-ribosyl)imidazole-4-carboxylate + L-aspartate(1-) + ATP => (S)-2-[5-Amino-1-(5-phospho-D-ribosyl)imidazole-4-carboxamido]succinate + ADP + H+ + phosphate | cytosol | 6.3.2.6 | 411484.7.peg.2863 [g575] | -
phosphoribosylformylglycinamidine synthase | ATP + N2-Formyl-N1-(5-phospho-D-ribosyl)glycinamide + L-glutamine + H2O => ADP + 2-(Formamido)-N1-(5-phospho-D-ribosyl)acetamidine + L-glutamate(1-) + H+ + phosphate | cytosol | 1.1.1.21 | 411484.7.peg.1325 [g576] | -
phosphoribosylaminoimidazole synthase | ATP + 2-(Formamido)-N1-(5-phospho-D-ribosyl)acetamidine => ADP + 5-amino-1-(5-phospho-D-ribosyl)imidazole + 2 H+ + phosphate | cytosol | 6.3.3.1 | 411484.7.peg.1281 [g573] | -
yUMP synthetase | alpha-D-Ribose 5-phosphate + uracil <=> H2O + Pseudouridine 5-phosphate | cytosol | 4.2.1.70 | 0000000.0.peg.1546 [g707] and 0000000.0.peg.2084 [g708] and 0000000.0.peg.2321 [g709] and 0000000.0.peg.2324 [g710] and 0000000.0.peg.343 [g711] and 0000000.0.peg.609 [g712] | -

Genes: 411484.7.peg.1930, 411484.7.peg.1407, 411484.7.peg.888, 411484.7.peg.326, 411484.7.peg.127, 0000000.0.peg.1289, 0000000.0.peg.1290, 0000000.0.peg.1304, 411484.7.peg.1289, 411484.7.peg.1290, 411484.7.peg.1304, 411484.7.peg.2007, 0000000.0.peg.2327, 411484.7.peg.1929, 411484.7.peg.1863, 411484.7.peg.887, 411484.7.peg.1288, 411484.7.peg.1301, 411484.7.peg.1291, 411484.7.peg.1281, 411484.7.peg.2863, 411484.7.peg.1325, 0000000.0.peg.1546, 0000000.0.peg.2084, 0000000.0.peg.2321, 0000000.0.peg.2324, 0000000.0.peg.343, 0000000.0.peg.609

Subsystem: Purine and Pyrimidine Biosynthesis